GPB:bin_000083 (msysbio/microbetag): Purine metabolism
Organism: an organism or community that the file does not name
9 reactions and 4 genes.
The model file names no subsystems; reactions are grouped by the subsystem or pathway that their identifiers have in BiGG, VMH, KEGG or MetaCyc, so a group may be only a fragment of its pathway.

1. DGTP:pyruvate 2-O-phosphotransferase, cytosol (AGPOP), EC 2.7.1.40
   DGDP + H+ + Phosphoenolpyruvate → DGTP + Pyruvate  (cytosol)
   Genes: GPB_bin_000083_GPB_bin_000083_contig_000001_206

2. ANTDR
   ATP + Reduced FMN → DATP + FMN C17H19N4O9P + H2O  (cytosol)
   Genes: GPB_bin_000083_GPB_bin_000083_contig_000001_259

3. AP3S
   ADP + ATP + 4 H+ → P1,P3-Bis(5-adenosyl) triphosphate + Diphosphate  (cytosol)
   Genes: GPB_bin_000083_GPB_bin_000083_contig_000001_47

4. TPHAP
   H2O + P1,P3-Bis(5-adenosyl) triphosphate → ADP + AMP + 5 H+  (cytosol)

5. Deoxyguanosine kinase (DGNSK), EC 2.7.1.113, 2.7.1.145, 2.7.1.74
   ATP + Deoxyguanosine → ADP + DGMP + H+  (cytosol)

6. GDPDPKE
   ATP + GTP + 6 H+ → AMP + PppGpp  (cytosol)
   Genes: GPB_bin_000083_GPB_bin_000083_contig_000001_1618

7. PPGPPDPE
   H2O + PppGpp → GTP + 7 H+ + Diphosphate  (cytosol)
   Genes: GPB_bin_000083_GPB_bin_000083_contig_000001_1618

8. RNTR2_2
   Reduced FMN + GTP → DGTP + FMN C17H19N4O9P + H2O  (cytosol)
   Genes: GPB_bin_000083_GPB_bin_000083_contig_000001_259

9. DATP:pyruvate O2-phosphotransferase Purine metabolism EC:2.7.1.40 (r0280)
   DADP + H+ + Phosphoenolpyruvate → DATP + Pyruvate  (cytosol)
   Genes: GPB_bin_000083_GPB_bin_000083_contig_000001_206

Genes: GPB_bin_000083_GPB_bin_000083_contig_000001_206, GPB_bin_000083_GPB_bin_000083_contig_000001_259, GPB_bin_000083_GPB_bin_000083_contig_000001_47, GPB_bin_000083_GPB_bin_000083_contig_000001_1618